Citric acid cycle in Streptococcus parauberis NCFD 2020
Subsystem of AGORA2 Streptococcus parauberis NCFD 2020, a genome-scale metabolic model of Streptococcus parauberis NCFD 2020, version 2.01. It holds 4 reactions and 7 genes.

- Citrate → Acetate + Oxaloacetate in the cytosol. Citrate Lyase (EC 4.1.3.6), encoded by citE or citF or citD.
- ITP(3-) + Oxaloacetate → Carbon dioxide + IDP(3-) + Phosphoenolpyruvate in the cytosol. ITP oxaloacetate carboxy lyase adding ITP phosphoenolpyruvate forming, irreversible, encoded by coaC or coaC.
- ATP + Oxaloacetate → ADP + Carbon dioxide + Phosphoenolpyruvate in the cytosol. phosphoenolpyruvate carboxykinase (EC 4.1.1.49), encoded by SPB_RS06465.
- Flavin adenine dinucleotide oxidized + Succinate ⇌ Flavin adenine dinucleotide reduced + Fumarate in the cytosol. succinate dehydrogenase (EC 1.3.5.2), encoded by SPB_RS05290 or SPB_RS02725.